One subsystem of AGORA2 Pseudomonas aeruginosa PA45, a genome-scale metabolic model of Pseudomonas aeruginosa PA45, version 2.01: 16 reactions and 22 genes.
Reactions are grouped by the subsystem they have in other AGORA2 strains.

1. Erythrose 4-phosphate dehydrogenase, EC 1.2.1.72
   D-Erythrose 4-phosphate + H2O + NAD+ ⇌ 4-Phospho-D-erythronate + 2 H+ + NADH  (cytoplasm)
   Genes: 1295076.3.2469.peg

2. Erythronate 4-phosphate (4per) dehydrogenase, EC 1.1.1.290
   4-Phospho-D-erythronate + NAD+ ⇌ H+ + NADH + 2-Oxo-3-hydroxy-4-phosphobutanoate  (cytoplasm)
   Genes: 1295076.3.4386_4.peg or 1295076.3.441_3.peg

3. O-Phospho-4-hydroxy-L-threonine:2-oxoglutarate aminotransferase, EC 2.6.1.52
   L-glutamate + 2-Oxo-3-hydroxy-4-phosphobutanoate ⇌ 2-Oxoglutarate + O-Phospho-4-hydroxy-L-threonine  (cytoplasm)
   Genes: 1295076.3.2438.peg

4. 4-Hydroxy-L-threonine synthase, EC 4.2.3.1
   H2O + O-Phospho-4-hydroxy-L-threonine → 4-Hydroxy-L-threonine + phosphate  (cytoplasm)
   Genes: WP_003092622.1 or H734_RS15050

5. NAD-dependent threonine 4-phosphate dehydrogenase, EC 1.1.1.262
   NAD+ + O-Phospho-4-hydroxy-L-threonine ⇌ 2-Amino-3-oxo-4-phosphonooxybutyrate + H+ + NADH  (cytoplasm)
   Genes: 1295076.3.6021_6.peg

6. 4-hydroxythreonine-4-phosphate dehydrogenase, EC 1.1.1.262
   2-Amino-3-oxo-4-phosphonooxybutyrate + H+ → 3-Amino-2-oxopropyl phosphate + CO2  (cytoplasm)
   Genes: H734_RS06480 or WP_003123450.1 or H734_RS29940

7. pyridoxine 5-phosphate synthase, EC 2.6.99.2
   3-Amino-2-oxopropyl phosphate + 1-deoxy-D-xylulose 5-phosphate → 2 H2O + H+ + Pyridoxine 5-phosphate + phosphate  (cytoplasm)
   Genes: 1295076.3.3761.peg

8. Pyridoxine 5-Phosphate Oxidase, EC 1.4.3.5
   O2 + Pyridoxine 5-phosphate → Hydrogen peroxide + Pyridoxal 5-phosphate  (cytoplasm)
   Genes: 1295076.3.95.peg

9. pyridoxine 5-phosphate oxidase (anaerboic, EC 1.4.3.5
   NAD+ + Pyridoxine 5-phosphate → H+ + NADH + Pyridoxal 5-phosphate  (cytoplasm)

10. 4-(phosphonooxy)threonine:NAD oxidoreductase
   NAD+ + O-Phospho-4-hydroxy-L-threonine ⇌ 3-Amino-2-oxopropyl phosphate + CO2 + NADH  (cytoplasm)
   Genes: H734_RS06480 or H734_RS29940 or WP_003123450.1

11. Pyridoxamine Kinase, EC 2.7.1.35
   ATP + Pyridoxamine → ADP + H+ + Pyridoxamine 5-phosphate  (cytoplasm)
   Genes: H734_RS26545 or H734_RS26440 or H734_RS04160 or WP_003102827.1

12. Pyridoxamine 5-Phosphate Oxidase, EC 1.4.3.5
   H2O + O2 + Pyridoxamine 5-phosphate → Hydrogen peroxide + Ammonium + Pyridoxal 5-phosphate  (cytoplasm)
   Genes: H734_RS00565 or WP_003460080.1 or WP_003143643.1

13. Pyridoxine Kinase, EC 2.7.1.35
   ATP + Pyridoxine → ADP + H+ + Pyridoxine 5-phosphate  (cytoplasm)
   Genes: H734_RS26545 or H734_RS04160 or WP_003102827.1 or H734_RS26440

14. Pyridoxine:Oxygen Oxidoreductase (Deaminating) irreversible
   O2 + Pyridoxine → Hydrogen peroxide + Pyridoxal  (cytoplasm)
   Genes: H734_RS14920 or H734_RS14920

15. Pyridoxal Dehydrogenase, EC 1.2.3.8
   H2O + O2 + Pyridoxal → 4-pyridoxate + Hydrogen peroxide  (cytoplasm)
   Genes: WP_003106770.1

16. Pyridoxal Kinase, EC 2.7.1.35
   ATP + Pyridoxal → ADP + H+ + Pyridoxal 5-phosphate  (cytoplasm)
   Genes: 1295076.3.5330_11.peg

Subsystem: Vitamin B6 metabolism